Amino sugar and nucleotide sugar metabolism in Shewanella oneidensis (strain MR-1)
Subsystem of Path2Models BMID000000140409, a genome-scale metabolic model of Shewanella oneidensis (strain MR-1). It holds 32 reactions and 41 genes.
The model assigns no subsystems; reactions are grouped by the KEGG pathway of their KEGG reaction, so a group may be only a fragment of its pathway. Arrows are two-way because the pipeline did not curate directions.

- alpha-D-mannose 1-phosphate(2-) <=> D-mannopyranose 6-phosphate(2-) in the intracellular. D-mannose 6-phosphate 1,6-phosphomutase (EC 5.4.2.8), encoded by SO_1755 or MetaCyc_GK2N_6229_MONOMER.
- beta-D-fructofuranose 6-phosphate(2-) <=> D-mannopyranose 6-phosphate(2-) in the intracellular. D-mannose-6-phosphate aldose-ketose-isomerase (EC 5.3.1.8), no gene assigned.
- UDP-D-glucose(2-) <=> UDP-alpha-D-galactose in the intracellular. UDP-glucose 4-epimerase (EC 5.1.3.2), encoded by SO_1664 or MetaCyc_GK2N_6157_MONOMER or MetaCyc_GK2N_7575_MONOMER.
- alpha-D-galactose 1-phosphate(2-) + UDP-D-glucose(2-) <=> alpha-D-glucose 1-phosphate(2-) + UDP-alpha-D-galactose in the intracellular. UDP-glucose:alpha-D-galactose-1-phosphate uridylyltransferase (EC 2.7.7.12), no gene assigned.
- alpha-D-glucose 6-phosphate(2-) <=> alpha-D-glucose 1-phosphate(2-) in the intracellular. alpha-D-Glucose 1-phosphate 1,6-phosphomutase (EC 5.4.2.10, 5.4.2.2, 5.4.2.5, 5.4.2.6, 5.4.2.8), encoded by SO_2336 or MetaCyc_GK2N_6229_MONOMER or MetaCyc_GK2N_6759_MONOMER.
- H(+) + diphosphate(3-) + UDP-D-glucose(2-) <=> H(+) + UTP (3-) + alpha-D-glucose 1-phosphate(2-) in the intracellular. UTP:alpha-D-glucose-1-phosphate uridylyltransferase (EC 2.7.7.9), encoded by SO_1665 or MetaCyc_GK2N_6158_MONOMER.
- H(+) + ATP + alpha-D-glucose 1-phosphate(2-) <=> diphosphate(3-) + ADP-D-glucose in the intracellular. ATP:alpha-D-glucose-1-phosphate adenylyltransferase (EC 2.7.7.27), encoded by SO_1498 or MetaCyc_GK2N_6014_MONOMER.
- H(+) + diphosphate(3-) + UDP-N-acetyl-alpha-D-glucosamine(2-) <=> H(+) + UTP (3-) + N-acetyl-alpha-D-glucosamine 1-phosphate(2-) in the intracellular. UTP:N-acetyl-alpha-D-glucosamine-1-phosphate uridylyltransferase (EC 2.7.7.23), encoded by SO_4745 or MetaCyc_GK2N_9032_MONOMER.
- H(+) + CoA + N-acetyl-alpha-D-glucosamine 1-phosphate(2-) <=> acetyl-CoA(4-) + alpha-D-glucosamine 1-phosphate(1-) in the intracellular. Acetyl-CoA:D-glucosamine-1-phosphate N-acetyltransferase (EC 2.3.1.157), encoded by SO_4745 or MetaCyc_GK2N_9032_MONOMER.
- H(+) + CoA + N-acetyl-D-glucosamine 6-phosphate <=> acetyl-CoA(4-) + 2-ammonio-2-deoxy-D-glucopyranose 6-phosphate(1-) in the intracellular. acetyl-CoA:D-glucosamine-6-phosphate N-acetyltransferase (EC 2.3.1.4), encoded by SO_3505.
- L-glutamine zwitterion + beta-D-fructofuranose 6-phosphate(2-) <=> 2-ammonio-2-deoxy-D-glucopyranose 6-phosphate(1-) + L-glutamate in the intracellular. L-glutamine:D-fructose-6-phosphate isomerase (deaminating) (EC 2.6.1.16), encoded by SO_3506 or SO_4741 or SO_1938 or MetaCyc_GK2N_9029_MONOMER.
- H2O + N-acetyl-D-glucosamine 6-phosphate <=> acetate + 2-ammonio-2-deoxy-D-glucopyranose 6-phosphate(1-) in the intracellular. N-Acetyl-D-glucosamine-6-phosphate amidohydrolase (EC 3.5.1.25), encoded by SO_3505 or MetaCyc_GK2N_7891_MONOMER.
- alpha-D-glucosamine 1-phosphate(1-) <=> 2-ammonio-2-deoxy-D-glucopyranose 6-phosphate(1-) in the intracellular. D-Glucosamine 1-phosphate 1,6-phosphomutase (EC 5.4.2.10, 5.4.2.2), encoded by SO_1199 or MetaCyc_GK2N_5738_MONOMER.
- H2O + 2-ammonio-2-deoxy-D-glucopyranose 6-phosphate(1-) <=> NH4(+) + beta-D-fructofuranose 6-phosphate(2-) in the intracellular. D-glucosamine-6-phosphate aminohydrolase (ketol isomerizing) (EC 3.5.99.6), encoded by SO_1938 or SO_3506 or SO_4741.
- beta-D-fructofuranose 6-phosphate(2-) <=> alpha-D-glucose 6-phosphate(2-) in the intracellular. alpha-D-Glucose 6-phosphate ketol-isomerase (EC 5.3.1.9), encoded by SO_3547.
- 2 H(+) + alpha-D-glucose 6-phosphate(2-) + Protein histidine <=> D-glucopyranose + Protein N(pi)-phospho-L-histidine in the intracellular. Protein-N(pai)-phosphohistidine:sugar N(pai)-phosphotransferase (EC 2.7.1.69), encoded by SO_1623 or SO_2236.
- 2 H(+) + N-acetyl-beta-muramate 6-phosphate + Protein histidine <=> N-acetylmuramate + Protein N(pi)-phospho-L-histidine in the intracellular. Protein-N(pai)-phosphohistidine:sugar N(pai)-phosphotransferase (EC 2.7.1.69), encoded by SO_2236.
- H(+) + ADP + beta-D-fructofuranose 6-phosphate(2-) <=> beta-D-fructofuranose + ATP in the intracellular. ATP:D-fructose 6-phosphotransferase (EC 2.7.1.1, 2.7.1.4), encoded by SO_1656 or MetaCyc_GK2N_6150_MONOMER.
- H(+) + GTP + alpha-D-mannose 1-phosphate(2-) <=> diphosphate(3-) + GDP-alpha-D-mannose in the intracellular. GTP:alpha-D-mannose-1-phosphate guanylyltransferase (EC 2.7.7.13), no gene assigned.
- H(+) + alpha-D-galactose 1-phosphate(2-) + ADP <=> ATP + D-galactopyranose in the intracellular. ATP:D-galactose 1-phosphotransferase (EC 2.7.1.6), encoded by SO_0694.
- UDP-alpha-D-galacturonate <=> UDP-alpha-D-glucuronate(3-) in the intracellular. UDP-glucuronate 4-epimerase (EC 5.1.3.6), encoded by SO_4686.
- H2O + UDP-D-glucose(2-) + 2 NAD(+) <=> 3 H(+) + 2 NADH(2-) + UDP-alpha-D-glucuronate(3-) in the intracellular. UDP-glucose:NAD+ 6-oxidoreductase (EC 1.1.1.22), encoded by SO_4687 or MetaCyc_GK2N_8977_MONOMER.
- H(+) + NADH(2-) + UDP-N-acetyl-3-O-(1-carboxylatovinyl)-alpha-D-glucosamine <=> UDP-N-acetyl-alpha-D-muramate + NAD(+) in the intracellular. UDP-N-acetylmuramate:NADP+ oxidoreductase (EC 1.1.1.158), encoded by SO_0213.
- H2O + 2 NAD(+) + UDP-N-acetyl-alpha-D-galactosamine <=> 2 H(+) + H(+) + 2 NADH(2-) + UDP-N-2-acetamido-2-deoxy-alpha-D-glucuronate in the intracellular. R06894 (EC 1.1.1.-), encoded by SO_3190.
- H(+) + UDP-N-acetyl-3-O-(1-carboxylatovinyl)-alpha-D-glucosamine + NADPH <=> NADP(+) + UDP-N-acetyl-alpha-D-muramate in the intracellular. UDP-N-acetylmuramate:NADP+ oxidoreductase (EC 1.1.1.158), encoded by SO_0213 or MetaCyc_GK2N_4802_MONOMER.
- UDP-N-acetyl-alpha-D-glucosamine(2-) <=> UDP-N-acetyl-alpha-D-galactosamine in the intracellular. UDP-N-acetyl-D-glucosamine 4-epimerase (EC 5.1.3.2, 5.1.3.7), encoded by SO_3189.
- UDP-N-acetyl-alpha-D-glucosamine(2-) + phosphoenolpyruvate <=> UDP-N-acetyl-3-O-(1-carboxylatovinyl)-alpha-D-glucosamine + phosphate in the intracellular. Phosphoenolpyruvate:UDP-N-acetyl-D-glucosamine 1-carboxyvinyl-transferase (EC 2.5.1.7), encoded by SO_3948 or MetaCyc_GK2N_8289_MONOMER.
- H2O + N-acetyl-alpha-D-mannosamine + phosphoenolpyruvate <=> N-acetylneuraminate + phosphate in the intracellular. phosphoenolpyruvate:N-acetyl-D-mannosamine C-(1-carboxyvinyl)transferase (phosphate-hydrolysing, 2-carboxy-2-oxoethyl-forming) (EC 2.5.1.56, 4.1.3.19), encoded by SO_3261.
- N,N'-diacetylchitobiose + H2O <=> 2 N-acetyl-D-glucosamine in the intracellular. chitobiose N-acetylglucosaminohydrolase (EC 3.2.1.52), encoded by SO_2250 or SO_3509 or MetaCyc_GK2N_6684_MONOMER.
- UDP-N-acetyl-alpha-D-glucosamine(2-) <=> UDP-2-acetamido-2,6-dideoxy-beta-L-arabino-hex-4-ulose + H2O in the intracellular. UDP-N-acetylglucosamine hydro-lyase (inverting; UDP-2-acetamido-2,6-dideoxy-beta-L-arabino-hexos-4-ulose-forming) (EC 4.2.1.115), encoded by SO_3271.
- N-acetyl-D-mannosamine-6-phosphate + H2O + phosphoenolpyruvate <=> N-acetylneuraminate-9-phosphate + phosphate in the intracellular. phosphoenolpyruvate:N-acetyl-D-mannosamine-6-phosphate C-(1-carboxyvinyl)transferase (phosphate-hydrolysing, 2-carboxy-2-oxoethyl-forming) (EC 2.5.1.56, 2.5.1.57), encoded by SO_3261.
- (R)-lactate + N-acetyl-D-glucosamine 6-phosphate <=> N-acetyl-beta-muramate 6-phosphate + H2O in the intracellular. N-acetylmuramate 6-phosphate hydro-lyase (N-acetyl-D-glucosamine 6-phosphate forming) (EC 4.2.1.126), no gene assigned.